One subsystem of KBase model GCF_000024225.1, a genome-scale metabolic model of Lancefieldella parvula DSM 20469: 27 reactions and 25 genes.
The model file names no subsystems; reactions are grouped by the subsystem or pathway that their identifiers have in BiGG, VMH, KEGG or MetaCyc, so a group may be only a fragment of its pathway.

1. ATP:CMP phosphotransferase, EC 2.7.4.14, 2.7.4.25
   ATP + CMP + H+ <=> ADP + CDP  (cytosol)
   Genes: cmk

2. ATP:CDP phosphotransferase, EC 2.7.4.6
   ATP + CDP => ADP + CTP  (cytosol)

3. 2'-Deoxyuridine 5'-triphosphate:oxydized-thioredoxin 2'-oxidoreductase, EC 1.17.4.2
   CTP + trdrd => H2O + dCTP + trdox  (cytosol)
   Genes: nrdD

4. dCTP aminohydrolase, EC 3.5.4.13
   H2O + H+ + dCTP => NH3 + dUTP  (cytosol)
   Genes: dcd

5. dUTP nucleotidohydrolase, EC 3.6.1.19, 3.6.1.23
   H2O + dUTP => PPi + 2 H+ + dUMP  (cytosol)
   Genes: dut

6. 5,10-Methylenetetrahydrofolate:dUMP C-methyltransferase, EC 2.1.1.45
   5-10-Methylenetetrahydrofolate + dUMP => dTMP + Dihydrofolate  (cytosol)
   Genes: thyA

7. ATP:dTMP phosphotransferase, EC 2.7.4.12, 2.7.4.13, 2.7.4.9
   ATP + H+ + dTMP <=> ADP + dTDP  (cytosol)
   Genes: tmk

8. NADPH:oxidized-thioredoxin oxidoreductase, EC 1.6.4.5, 1.8.1.9
   NADPH + H+ + trdox <=> NADP + trdrd  (cytosol)
   Genes: APAR_RS03940

9. 2'-Deoxyuridine 5'-triphosphate:oxydized-thioredoxin 2'-oxidoreductase, EC 1.17.4.2
   UTP + trdrd => H2O + dUTP + trdox  (cytosol)
   Genes: nrdD

10. UTP:ammonia ligase(ADP-forming), EC 6.3.4.2
   ATP + NH3 + UTP <=> ADP + Phosphate + CTP + 2 H+  (cytosol)
   Genes: APAR_RS02440

11. CTP aminohydrolase, EC 3.5.4.13
   H2O + CTP + H+ => NH3 + UTP  (cytosol)
   Genes: dcd

12. UTP:L-glutamine amido-ligase (ADP-forming), EC 6.3.4.2
   H2O + ATP + L-Glutamine + UTP => ADP + Phosphate + L-Glutamate + CTP + 2 H+  (cytosol)
   Genes: APAR_RS02440

13. ATP:dCMP phosphotransferase, EC 2.7.4.14, 2.7.4.25
   ATP + H+ + dCMP <=> ADP + dCDP  (cytosol)
   Genes: cmk

14. Orotidine-5'-phosphate:diphosphate phospho-alpha-D-ribosyl-transferase, EC 2.4.2.10
   PRPP + Orotate => PPi + H+ + Orotidylic acid  (cytosol)
   Genes: pyrE

15. orotidine-5'-phosphate carboxy-lyase (UMP-forming), EC 4.1.1.23
   H+ + Orotidylic acid => CO2 + UMP  (cytosol)
   Genes: pyrF

16. UTP:uridine 5'-phosphotransferase, EC 2.7.1.48
   UDP + H+ + UMP => UTP + Uridine  (cytosol)

17. Uridine:phosphate alpha-D-ribosyltransferase, EC 2.4.2.2, 2.4.2.3
   Phosphate + Uridine <=> Uracil + Ribose 1-phosphate  (cytosol)
   Genes: APAR_RS00780

18. uracil hydro-lyase (adding D-ribose 5-phosphate;pseudouridine-5'-phosphate-forming), EC 3.2.-.-, 4.2.1.70
   Uracil + ribose-5-phosphate => H2O + Pseudouridine 5'-phosphate  (cytosol)
   Genes: (truB and truA) or (APAR_RS03725 and APAR_RS02115 and APAR_RS04310)

19. UMP:diphosphate phospho-alpha-D-ribosyltransferase, EC 2.4.2.9
   Uracil + PRPP => PPi + H+ + UMP  (cytosol)
   Genes: pyrR and upp

20. deoxyuridine:orthophosphate 2-deoxy-D-ribosyltransferase, EC 2.4.2.1, 2.4.2.23, 2.4.2.3
   Phosphate + Deoxyuridine <=> Uracil + deoxyribose-1-phosphate  (cytosol)
   Genes: (deoD and APAR_RS05025) or APAR_RS00780

21. Cytidine:orthophosphate alpha-D-ribosyltransferase, EC 2.4.2.2
   Phosphate + Cytidine <=> Cytosine + Ribose 1-phosphate  (cytosol)
   Genes: APAR_RS00780

22. (S)-Dihydroorotate amidohydrolase, EC 3.5.2.3
   H2O + S-Dihydroorotate <=> H+ + N-Carbamoyl-L-aspartate  (cytosol)
   Genes: APAR_RS04175

23. ITP:cytidine 5'-phosphotransferase, EC 2.7.1.48
   ITP + Cytidine <=> CMP + H+ + IDP  (cytosol)
   Genes: cmk

24. hydrogen-carbonate:L-glutamine amido-ligase (ADP-forming, carbamate-phosphorylating), EC 6.3.5.5
   H2O + 2 ATP + L-Glutamine + H2CO3 => 2 ADP + Phosphate + L-Glutamate + 2 H+ + Carbamoylphosphate  (cytosol)
   Genes: carA and carB

25. Carbamoyl-phosphate:L-aspartate carbamoyltransferase, EC 2.1.3.2
   L-Aspartate + Carbamoylphosphate => Phosphate + H+ + N-Carbamoyl-L-aspartate  (cytosol)
   Genes: APAR_RS04180

26. 5,6-Dihydrouracil amidohydrolase, EC 3.5.2.2
   H2O + Hydrouracil => H+ + 3-Ureidopropanoate  (cytosol)
   Genes: hydA

27. 5,6-Dihydrothymine amidohydrolase, EC 3.5.2.2
   H2O + Dihydrothymine => H+ + 3-Ureidoisobutyrate  (cytosol)
   Genes: hydA

Subsystem: Pyrimidine metabolism